Gut microbiome atlas model msp_0343: Nitrotoluene degradation
Organism: [Clostridium] sp. CAG:413 (metagenomic species pangenome msp_0343)
3 reactions.
The model file names no subsystems; reactions are grouped by the subsystem or pathway that their identifiers have in BiGG, VMH, KEGG or MetaCyc, so a group may be only a fragment of its pathway.

reaction | equation | compartment | EC | gene rule | PMID
rxn07804 | 2 NADPH + 2 H+ + Trinitrotoluene -> H2O + 2 NADP + 4-Hydroxylamino-2,6-dinitrotoluene | cytosol | 1.-.-.- | - | -
rxn07807 | 2 NADH + 2 H+ + Trinitrotoluene -> H2O + 2 NAD + 4-Hydroxylamino-2,6-dinitrotoluene | cytosol | 1.-.-.- | - | -
rxn07832 | 2 NADH + 2 H+ + Trinitrotoluene <-> H2O + 2 NAD + 2-Hydroxylamino-4,6-dinitrotoluene | cytosol | 1.-.-.- | - | -